# Valine, leucine and isoleucine degradation - Erwinia amylovora CFBP1430
KEGG pathway eam00280
Organism: Erwinia amylovora CFBP1430 (Prokaryotes > Bacteria > Enterobacteria > Erwinia)
Derived from the reference map by orthology, which does not show that the pathway is active here.
Class: Metabolism > Amino acid metabolism

Reactions:
  L-Leucine <=> 4-Methyl-2-oxopentanoate. L-Leucine + 2-Oxoglutarate <=> 4-Methyl-2-oxopentanoate + L-Glutamate (R01090, EC 2.6.1.42). Catalysed by branched-chain amino acid aminotransferase: ilvE1 (EAMY_0160), ilvE3 (EAMY_2204).
  Enzyme N6-(dihydrolipoyl)lysine => Enzyme N6-(lipoyl)lysine. Enzyme N6-(dihydrolipoyl)lysine + NAD+ <=> Enzyme N6-(lipoyl)lysine + NADH + H+ (R07618, EC 1.8.1.4). Catalysed by dihydrolipoyl dehydrogenase: lpdA (EAMY_2835).
  2-Methylbut-2-enoyl-CoA => (2S,3S)-3-Hydroxy-2-methylbutanoyl-CoA. (2S,3S)-3-Hydroxy-2-methylbutanoyl-CoA <=> 2-Methylbut-2-enoyl-CoA + H2O (R04204, EC 4.2.1.17). Catalysed by 3-hydroxyacyl-CoA dehydrogenase / enoyl-CoA hydratase / 3-hydroxybutyryl-CoA epimerase: fadJ (EAMY_2433); 3-hydroxyacyl-CoA dehydrogenase / enoyl-CoA hydratase / 3-hydroxybutyryl-CoA epimerase / enoyl-CoA isomerase: fadB (EAMY_0223).
  (2S,3S)-3-Hydroxy-2-methylbutanoyl-CoA <=> 2-Methylacetoacetyl-CoA. (2S,3S)-3-Hydroxy-2-methylbutanoyl-CoA + NAD+ <=> 2-Methylacetoacetyl-CoA + NADH + H+ (R04203, EC 1.1.1.35). Catalysed by 3-hydroxyacyl-CoA dehydrogenase / enoyl-CoA hydratase / 3-hydroxybutyryl-CoA epimerase: fadJ; 3-hydroxyacyl-CoA dehydrogenase / enoyl-CoA hydratase / 3-hydroxybutyryl-CoA epimerase / enoyl-CoA isomerase: fadB.
  2-Methylacetoacetyl-CoA => Propanoyl-CoA + Acetyl-CoA. Propanoyl-CoA + Acetyl-CoA <=> CoA + 2-Methylacetoacetyl-CoA (R00927, EC 2.3.1.16). Catalysed by acetyl-CoA acyltransferase: fadA (EAMY_0222), fadI (EAMY_2434).
  Acetyl-CoA <=> Acetoacetyl-CoA. 2 Acetyl-CoA <=> CoA + Acetoacetyl-CoA (R00238, EC 2.3.1.16, 2.3.1.9). Catalysed by acetyl-CoA C-acetyltransferase: vraB (EAMY_2827); acetyl-CoA acyltransferase: fadA, fadI.
  2-Methylprop-2-enoyl-CoA => (S)-3-Hydroxyisobutyryl-CoA. 2-Methylprop-2-enoyl-CoA + H2O <=> (S)-3-Hydroxyisobutyryl-CoA (R04224, EC 4.2.1.17). Catalysed by 3-hydroxyacyl-CoA dehydrogenase / enoyl-CoA hydratase / 3-hydroxybutyryl-CoA epimerase: fadJ; 3-hydroxyacyl-CoA dehydrogenase / enoyl-CoA hydratase / 3-hydroxybutyryl-CoA epimerase / enoyl-CoA isomerase: fadB.
  3-Methylcrotonyl-CoA <=> 3-Hydroxyisovaleryl-CoA. 3-Hydroxyisovaleryl-CoA <=> 3-Methylcrotonyl-CoA + H2O (R04137, EC 4.2.1.17). Catalysed by 3-hydroxyacyl-CoA dehydrogenase / enoyl-CoA hydratase / 3-hydroxybutyryl-CoA epimerase: fadJ; 3-hydroxyacyl-CoA dehydrogenase / enoyl-CoA hydratase / 3-hydroxybutyryl-CoA epimerase / enoyl-CoA isomerase: fadB.
  L-Valine <=> 3-Methyl-2-oxobutanoic acid. L-Valine + 2-Oxoglutarate <=> 3-Methyl-2-oxobutanoic acid + L-Glutamate (R01214, EC 2.6.1.42). Catalysed by branched-chain amino acid aminotransferase: ilvE1, ilvE3.
  2-Methyl-3-oxopropanoate => Propanoyl-CoA. 2-Methyl-3-oxopropanoate + CoA + NAD+ <=> Propanoyl-CoA + CO2 + NADH + H+ (R00922, EC 1.2.1.27). Catalysed by malonate-semialdehyde dehydrogenase (acetylating) / methylmalonate-semialdehyde dehydrogenase: mmsA (EAMY_3514).
  L-Isoleucine <=> (S)-3-Methyl-2-oxopentanoic acid. L-Isoleucine + 2-Oxoglutarate <=> (S)-3-Methyl-2-oxopentanoic acid + L-Glutamate (R02199, EC 2.6.1.42). Catalysed by branched-chain amino acid aminotransferase: ilvE1, ilvE3.

Compounds on the reference map, across all species:
Acetyl-CoA; Thiamin diphosphate; Succinyl-CoA; Propanoyl-CoA; L-Leucine; 3-Methyl-2-oxobutanoic acid; Acetoacetate; L-Valine; 4-Methyl-2-oxopentanoate; Acetoacetyl-CoA; 2-Methyl-3-oxopropanoate; (S)-3-Hydroxy-3-methylglutaryl-CoA; L-Isoleucine; 2-Methylpropanoyl-CoA; (S)-3-Methyl-2-oxopentanoic acid; (S)-Methylmalonyl-CoA; (R)-3-Amino-2-methylpropanoate; (R)-Methylmalonyl-CoA; Methylmalonate; 3-Methylbutanoyl-CoA; 3-Methylcrotonyl-CoA; 3-Methylglutaconyl-CoA; L-3-Aminoisobutanoate; 2-Methylacetoacetyl-CoA; 2-Methylbut-2-enoyl-CoA; 2-Methylprop-2-enoyl-CoA; (2S,3S)-3-Hydroxy-2-methylbutanoyl-CoA; Branched chain fatty acid; 3-Hydroxyisovaleryl-CoA; (S)-3-Hydroxyisobutyryl-CoA; (S)-3-Hydroxyisobutyrate; (S)-Methylmalonate semialdehyde; Enzyme N6-(lipoyl)lysine; Enzyme N6-(dihydrolipoyl)lysine; 3-Methyl-1-hydroxybutyl-ThPP; [Dihydrolipoyllysine-residue (2-methylpropanoyl)transferase] S-(3-methylbutanoyl)dihydrolipoyllysine; 2-Methyl-1-hydroxypropyl-ThPP; [Dihydrolipoyllysine-residue (2-methylpropanoyl)transferase] S-(2-methylpropanoyl)dihydrolipoyllysine; 2-Methyl-1-hydroxybutyl-ThPP; [Dihydrolipoyllysine-residue (2-methylpropanoyl)transferase] S-(2-methylbutanoyl)dihydrolipoyllysine; (S)-2-Methylbutanoyl-CoA; 3-Hydroxyisovalerate

Related pathways:
  Citrate cycle (TCA cycle); Pyrimidine metabolism; Valine, leucine and isoleucine biosynthesis; Propanoate metabolism; Terpenoid backbone biosynthesis
